Pentose phosphate pathway in Enterococcus faecalis 13 SD W 01
Subsystem of EMBL GEMs Enterococcus faecalis 13 SD W 01, a genome-scale metabolic model of Enterococcus faecalis 13 SD W 01. It holds 10 reactions and 9 genes.
The model file names no subsystems; reactions are grouped by the subsystem or pathway that their identifiers have in BiGG, VMH, KEGG or MetaCyc, so a group may be only a fragment of its pathway.

1. 2-dehydro-3-deoxy-phosphogluconate aldolase, EC 4.1.2.55
   2-Dehydro-3-deoxy-D-gluconate 6-phosphate → Glyceraldehyde 3-phosphate + Pyruvate  (cytosol)
   Genes: WP_034861853.1

2. Transaldolase, EC 2.2.1.2
   Glyceraldehyde 3-phosphate + Sedoheptulose 7-phosphate ⇌ D-Erythrose 4-phosphate + D-Fructose 6-phosphate  (cytosol)
   Genes: WP_016624407.1

3. Transketolase, EC 2.2.1.1
   D-Erythrose 4-phosphate + D-Xylulose 5-phosphate ⇌ D-Fructose 6-phosphate + Glyceraldehyde 3-phosphate  (cytosol)
   Genes: WP_016625212.1

4. Transketolase, EC 2.2.1.1
   Alpha-D-Ribose 5-phosphate + D-Xylulose 5-phosphate ⇌ Glyceraldehyde 3-phosphate + Sedoheptulose 7-phosphate  (cytosol)
   Genes: WP_016625212.1

5. Glucose 6-phosphate dehydrogenase, EC 1.1.1.49
   D-Glucose 6-phosphate + NADP+ ⇌ 6-phospho-D-glucono-1,5-lactone + H+ + NADPH  (cytosol)
   Genes: WP_016624132.1

6. 6-phosphogluconolactonase, EC 3.1.1.31
   6-phospho-D-glucono-1,5-lactone + H2O → 6-Phospho-D-gluconate + H+  (cytosol)
   Genes: WP_016623979.1

7. Phosphogluconate dehydrogenase, EC 1.1.1.44
   6-Phospho-D-gluconate + NADP+ → CO2 + NADPH + D-Ribulose 5-phosphate  (cytosol)
   Genes: WP_034861532.1

8. Ribulose 5-phosphate 3-epimerase, EC 5.1.3.1
   D-Ribulose 5-phosphate ⇌ D-Xylulose 5-phosphate  (cytosol)
   Genes: WP_016624299.1

9. Ribose-5-phosphate isomerase, EC 5.3.1.6
   Alpha-D-Ribose 5-phosphate ⇌ D-Ribulose 5-phosphate  (cytosol)
   Genes: WP_016623871.1

10. Glucose 6 phosphate isomerase, EC 5.3.1.9
   D-Glucose 6-phosphate ⇌ Beta D glucose 6 phosphate  (cytosol)
   Genes: WP_034861520.1